Cardiolipin Biosynthesis CL(20:2(11Z,14Z)/18:4(6Z,9Z,12Z,15Z)/20:4(5Z,8Z,11Z,14Z)/20:2(11Z,14Z)) (SMP0244015)

Organism: Homo sapiens
Category: Metabolite Pathway / Metabolic

Summary:
Cardiolipin (CL) is an important component of the inner mitochondrial membrane where it constitutes about 20% of the total lipid composition. It is essential for the optimal function of numerous enzymes that are involved in mitochondrial energy metabolism (Wikipedia). Cardiolipin biosynthesis occurs mainly in the mitochondria, but there also exists an alternative synthesis route for CDP-diacylglycerol that takes place in the endoplasmic reticulum. This second route may supplement this pathway. All membrane-localized enzymes are coloured dark green in the image. First, dihydroxyacetone phosphate (or glycerone phosphate) from glycolysis is used by the cytosolic enzyme glycerol-3-phosphate dehydrogenase [NAD(+)] to synthesize sn-glycerol 3-phosphate. Second, the mitochondrial outer membrane enzyme glycerol-3-phosphate acyltransferase esterifies an acyl-group to the sn-1 position of sn-glycerol 3-phosphate to form 1-acyl-sn-glycerol 3-phosphate (lysophosphatidic acid or LPA). Third, the enzyme 1-acyl-sn-glycerol-3-phosphate acyltransferase converts LPA into phosphatidic acid (PA or 1,2-diacyl-sn-glycerol 3-phosphate) by esterifying an acyl-group to the sn-2 position of the glycerol backbone. PA is then transferred to the inner mitochondrial membrane to continue cardiolipin synthesis. Fourth, magnesium-dependent phosphatidate cytidylyltransferase catalyzes the conversion of PA into CDP-diacylglycerol. Fifth, CDP-diacylglycerol--glycerol-3-phosphate 3-phosphatidyltransferase synthesizes phosphatidylglycerophosphate (PGP). Sixth, phosphatidylglycerophosphatase and protein-tyrosine phosphatase dephosphorylates PGP to form phosphatidylglycerol (PG). Last, cardiolipin synthase catalyzes the synthesis of cardiolipin by transferring a phosphatidyl group from a second CDP-diacylglycerol to PG. It requires a divalent metal cation cofactor.

Proteins:
Glycerol-3-phosphate dehydrogenase [NAD(+)], cytoplasmic (GPD1, P21695); 1-Acyl-sn-glycerol-3-phosphate acyltransferase epsilon (AGPAT5, Q9NUQ2); Phosphatidate cytidylyltransferase 2 (CDS2, O95674); CDP-diacylglycerol--glycerol-3-phosphate 3-phosphatidyltransferase, mitochondrial (PGS1, Q32NB8); Phosphatidylglycerophosphatase and protein-tyrosine phosphatase 1 (PTPMT1, Q8WUK0); Cardiolipin synthase (CRLS1, Q9UJA2); Glycerol-3-phosphate acyltransferase

Genes in the diagram:
GPAM

Metabolites:
CDP-DG(20:4(5Z,8Z,11Z,14Z)/20:2(11Z,14Z)); Coenzyme A; Cytidine monophosphate; Cytidine triphosphate; Dihydroxyacetone phosphate; Eicosadienoyl-CoA; Glycerol 3-phosphate; Hydrogen Ion; LysoPA(20:2(11Z,14Z)/0:0); NAD; NADH; PA(20:2(11Z,14Z)/18:4(6Z,9Z,12Z,15Z)); PG(16:0/16:0); Phosphate; Pyrophosphate; Stearidonoyl-CoA; Water

Reactions among these elements:
1. Dihydroxyacetone phosphate + NADH => Glycerol 3-phosphate + NAD; enzyme: Glycerol-3-phosphate dehydrogenase [NAD(+)], cytoplasmic (GPD1)
2. Eicosadienoyl-CoA + Glycerol 3-phosphate => Coenzyme A + LysoPA(20:2(11Z,14Z)/0:0); enzyme: Glycerol-3-phosphate acyltransferase (GPAM)

References:
PMID 16678169, PMID 21173190, PMID 22409430, PMID 18238778, PMID 24549054, PMID 7772607, PMID 14702039, PMID 17974005